A KEGG organism pathway
Organism: Campylobacter coli CVM N29710 (Prokaryotes > Bacteria > Campylobacterota > Campylobacter)
The steps and any description are KEGG's general ones. This genome's genes are matched to them by orthology.

Reactions:
- 3-Hydroxyanthranilate => Cinnavalininate. 2 3-Hydroxyanthranilate + 4 Oxygen <=> Cinnavalininate + 2 Superoxide + 2 Hydrogen peroxide + 2 H+ (R02670, EC 1.11.1.6). Catalysed by catalase: G157_01090, G157_01900.
- 3-Indoleacetonitrile => Indole-3-acetate. 3-Indoleacetonitrile + 2 H2O <=> Indole-3-acetate + Ammonia (R03093, EC 3.5.5.1). Catalysed by nitrilase: G157_03665.

The pathway described above: Tryptophan metabolism - Campylobacter coli CVM N29710
KEGG pathway ccc00380
Class: Metabolism > Amino acid metabolism
